Citrate cycle (TCA cycle) in Saccharomyces cerevisiae S288C
Subsystem of Model Exported from COBRA Toolbox (hongzhonglu/yeast_GEM_multi_omics_analysis), a genome-scale metabolic model of Saccharomyces cerevisiae S288C. It holds 13 reactions and 22 genes.

reaction | equation | compartment | EC | gene rule | PMID
fumarase, cytoplasmic | fumarate + H2O ⇌ (S)-malate | cytoplasm | - | FUM1 [YPL262W] | -
malate dehydrogenase, cytoplasmic | (S)-malate + NAD ⇌ H+ + NADH + oxaloacetate | cytoplasm | - | MDH2 [YOL126C] | -
isocitrate dehydrogenase (NAD+) | isocitrate + NAD → 2-oxoglutarate + CO2 + NADH | cytoplasm | - | IDH1 [YNL037C] and IDH2 [YOR136W] | -
oxoglutarate dehydrogenase (lipoamide) | 2-oxoglutarate + H+ + lipoamide → CO2 + S(8)-succinyldihydrolipoamide | cytoplasm | - | (KGD2 [YDR148C] and LPD1 [YFL018C] and KGD1 [YIL125W] and KGD4 [YFR049W]) or (KGD2 [YDR148C] and LPD1 [YFL018C] and KGD1 [YIL125W]) | -
oxoglutarate dehydrogenase (dihydrolipoamide S-succinyltransferase) | CoA + S(8)-succinyldihydrolipoamide → dihydrolipoamide + succinyl-CoA | cytoplasm | - | (KGD2 [YDR148C] and LPD1 [YFL018C] and KGD1 [YIL125W] and KGD4 [YFR049W]) or (KGD2 [YDR148C] and LPD1 [YFL018C] and KGD1 [YIL125W]) | -
succinate-CoA ligase (ADP-forming) | ADP + phosphate + succinyl-CoA → ATP + CoA + succinate | cytoplasm | - | LSC2 [YGR244C] and LSC1 [YOR142W] | -
fumarate reductase | FADH2 + fumarate ⇌ FAD + H+ + succinate | cytoplasm | - | FRD1 [YEL047C] | -
succinate dehydrogenase (ubiquinone-6) | succinate + ubiquinone-6 ⇌ fumarate + ubiquinol-6 | cytoplasm | - | (SDH4 [YDR178W] and SDH9 [YJL045W] and SDH3 [YKL141W] and SDH2 [YLL041C]) or (SDH4 [YDR178W] and SDH3 [YKL141W] and SDH1 [YKL148C] and SDH2 [YLL041C]) or (SHH4 [YLR164W] and SDH9 [YJL045W] and SDH3 [YKL141W] and SDH2 [YLL041C]) | -
fumarase | fumarate + H2O ⇌ (S)-malate | cytoplasm | - | FUM1 [YPL262W] | -
malate dehydrogenase | (S)-malate + NAD ⇌ H+ + NADH + oxaloacetate | cytoplasm | - | MDH1 [YKL085W] | -
citrate synthase | acetyl-CoA + H2O + oxaloacetate → citrate + CoA + H+ | cytoplasm | - | CIT1 [YNR001C] or CIT3 [YPR001W] | -
malate dehydrogenase, peroxisomal | (S)-malate + NAD ⇌ H+ + NADH + oxaloacetate | cytoplasm | - | MDH3 [YDL078C] | -
isocitrate dehydrogenase | isocitrate + NADP(+) → 2-oxoglutarate + CO2 + NADPH | cytoplasm | - | IDP1 [YDL066W] | -

Genes: CIT1, CIT3, FUM1, FRD1, IDH1, IDH2, MDH1, MDH2, MDH3, KGD2, LPD1, KGD1, KGD4, SDH4, SDH9, SDH3, SDH2, SDH1, SHH4, LSC2, LSC1, IDP1